One subsystem of iYLI647 (erik40021/Modeling_iGEM), a genome-scale metabolic model of an organism or community that the file does not name: 11 reactions.

1. Aminobutyraldehyde dehydrogenase mitochondrial, EC 1.2.1.-, 1.2.1.19, 1.2.1.3
   4_Aminobutanal + H2O + Nicotinamide adenine dinucleotide => 2 H + 4_Aminobutanoate + Nicotinamide adenine dinucleotide reduced  (mitochondrion)

2. N acetylputrescine oxygen oxireductase deaminating, EC 1.4.3.4
   H2O + O2 + N_Acetylputrescine => Ammonium + Hydrogen_peroxide + N4_Acetylaminobutanal  (cytoplasm)

3. glutathione peridoxase
   Hydrogen_peroxide + 2 Reduced_glutathione <=> 2 H2O + Oxidized_glutathione  (cytoplasm)

4. glutathione oxidoreductase
   H + Nicotinamide adenine dinucleotide phosphate reduced + Oxidized_glutathione => Nicotinamide adenine dinucleotide phosphate + 2 Reduced_glutathione  (cytoplasm)

5. g glutamyltransferase, EC 2.3.2.2
   L_Alanine + Reduced_glutathione => Cys_Gly + 5 L Glutamyl L alanine  (cytoplasm)

6. N4 AcetylaminobutanalNAD oxidoreductase, EC 1.2.1.3
   H2O + Nicotinamide adenine dinucleotide + N4_Acetylaminobutanal => 2 H + Nicotinamide adenine dinucleotide reduced + 4_Acetamidobutanoate  (cytoplasm)

7. 4 acetamidobutyrate deacetylase, EC 3.5.1.63
   H2O + 4_Acetamidobutanoate => 4_Aminobutanoate + Acetate  (cytoplasm)

8. nitrilase, EC 3.5.5.1
   2 H2O + alpha_Aminopropiononitrile => L_Alanine + Ammonium  (cytoplasm)

9. nitrilase, EC 3.5.5.1
   2 H2O + gamma Amino gamma cyanobutanoate => L_Glutamate + Ammonium  (cytoplasm)

10. gamma glutamylcysteine synthetase, EC 6.3.2.2
   ATP + L_Glutamate + L_Cysteine => H + Phosphate + ADP + gamma L Glutamyl L cysteine  (cytoplasm)

11. glutathione synthetase, EC 6.3.2.3
   ATP + Glycine + gamma L Glutamyl L cysteine => H + Phosphate + ADP + Reduced_glutathione  (cytoplasm)

Subsystem: Other Amino Acid Metabolism